One subsystem of 290052.5 (emmamglass/ProbioticsAndWomensHealth), a genome-scale metabolic model of Acetivibrio ethanolgignens: 21 reactions and 29 genes.
The model file names no subsystems; reactions are grouped by the subsystem or pathway that their identifiers have in BiGG, VMH, KEGG or MetaCyc, so a group may be only a fragment of its pathway.
The model names genes by KEGG entries, such as drs:DEHRE_13200. These are probably homologs, not this organism's own genes.

1. rxn07474, EC 2.6.1.87, 2.6.1.92
   UDP-L-Ara4O + L-Glutamate <=> UDP-L-Ara4N + 2-Oxoglutarate  (cytosol)
   Genes: drs:DEHRE_13200 or ock:EXM22_08135 or hpak:JT17_03390

2. N-Acetylneuraminate pyruvate-lyase (N-acetyl-D-mannosamine-forming), EC 4.1.3.3
   5-acetamido-3,5-dideoxy-D-glycero-beta-D-galacto-non-2-ulopyranosonate <=> N-Acetyl-D-mannosamine + Pyruvate  (cytosol)
   Genes: rto:RTO_23820 or scg:SCI_0117

3. Protein-N(pai)-phosphohistidine:sugar N(pai)-phosphotransferase, EC 2.7.1.69
   N-Acetylmuramate + Protein N-pros-phosphohistidine <=> 2-acetamido-3-O-[(1R)-1-carboxylatoethyl]-2-deoxy-6-O-phosphonato-beta-D-glucopyranose + Protein histidine  (cytosol)
   Genes: phx:KGNDJEFE_00644

4. Protein-N(pai)-phosphohistidine:sugar N(pai)-phosphotransferase, EC 2.7.1.69
   N-Acetyl-beta-D-glucosamine + Protein N-pros-phosphohistidine <=> N-Acetyl-D-glucosamine 6-phosphate + Protein histidine  (cytosol)
   Genes: acac:EYQ97_10760

5. N-Acetyl-D-glucosamine-6-phosphate amidohydrolase, EC 3.5.1.25
   N-Acetyl-D-glucosamine 6-phosphate + H2O <=> Acetate + D-Glucosamine phosphate  (cytosol)
   Genes: cso:CLS_34170

6. Phosphoglucosamine Mutase, EC 5.4.2.10
   D-Glucosamine phosphate <=> D-Glucosamine1-phosphate  (cytosol)
   Genes: acel:acsn021_40540

7. Glucosamine-1-Phosphate N-Acetyltransferase, EC 2.3.1.157
   Acetyl-CoA + D-Glucosamine1-phosphate => CoA + H+ + N-Acetyl-D-glucosamine1-phosphate  (cytosol)
   Genes: det:DET0529

8. Udp-N-Acetylglucosamine Diphosphorylase, EC 2.7.7.23
   UTP + N-Acetyl-D-glucosamine1-phosphate <=> UDP-N-acetylglucosamine + PPi  (cytosol)
   Genes: det:DET0529

9. Phosphoenolpyruvate:Udp-N-Acetyl-D-Glucosamine 1-Carboxyvinyl-Transferase, EC 2.5.1.7
   Phosphoenolpyruvate + UDP-N-acetylglucosamine => UDP-N-acetylglucosamine enolpyruvate + Phosphate  (cytosol)
   Genes: acel:acsn021_28360 or anr:Ana3638_05970 or tfl:RPIT_05960 or ksk:KSE_70070 or cgrn:4412665_01291

10. UDP-N-acetylmuramate:NADP+ oxidoreductase, EC 1.1.1.158, 1.3.1.98
   UDP-MurNAc + NADP <=> NADPH + H+ + UDP-N-acetylglucosamine enolpyruvate  (cytosol)
   Genes: bpro:PMF13cell1_01929

11. UDP-N-acetylmuramate:NADP+ oxidoreductase, EC 1.1.1.158, 1.3.1.98
   UDP-MurNAc + NAD <=> NADH + H+ + UDP-N-acetylglucosamine enolpyruvate  (cytosol)
   Genes: bpro:PMF13cell1_01929

12. UDP-N-acetyl-D-glucosamine:NAD+ 6-oxidoreductase, EC 1.1.1.136
   H2O + 2 NAD + UDP-N-acetylglucosamine <=> UDP-N-acetyl-D-glucosaminouronate + 2 NADH + 3 H+  (cytosol)
   Genes: dmt:DESME_14200

13. Udp-N-Acetylglucosamine Hydro-Lyase (Inverting; Udp-2-Acetamido-2,6-Dideoxy-Beta-L-Arabino-Hexos-4-Ulose-Forming), EC 4.2.1.115
   UDP-N-acetylglucosamine => UDP-2-acetamido-2,6-dideoxy-beta-L-arabino-4-hexulose + H2O  (cytosol)
   Genes: gah:GAH_01467

14. UDP-N-acetyl-D-glucosamine 2-epimerase, EC 5.1.3.14
   UDP-N-acetylglucosamine <=> UDP-N-acetyl-D-mannosamine  (cytosol)

15. D-Glucosamine-6-Phosphate Aminohydrolase (Ketol Isomerizing), EC 3.5.99.6
   H2O + D-Glucosamine phosphate <=> NH3 + 6-O-phosphonato-beta-D-fructofuranose  (cytosol)
   Genes: rto:RTO_23790

16. N-Acetyl-D-glucosamine 6-phosphate 2-epimerase, EC 5.1.3.9
   N-Acetyl-D-glucosamine 6-phosphate <=> N-Acetylmannosamine 6-phosphate  (cytosol)
   Genes: rgn:RGna_08350 or blau:DQQ01_00070

17. CDPglucose 4,6-hydro-lyase, EC 4.2.1.45
   CDP-glucose => CDP-4-dehydro-6-deoxy-D-glucose + H2O  (cytosol)
   Genes: bdh:GV66_21435

18. chitobiose N-acetylglucosaminohydrolase, EC 3.2.1.52
   Chitobiose + H2O <=> 2 N-Acetyl-beta-D-glucosamine  (cytosol)
   Genes: ehl:EHLA_1309 or abra:BN85314460 or acel:acsn021_26320 or efa:EF0114

19. Udp-4-Deoxy-4-Formamido-L-Arabinose:Undecaprenyl-Phosphate 4-Deoxy-4-Formamido-L-Arabinosyltransferase, EC 2.4.2.-, 2.7.8.30
   UDP-L-Ara4FN + H+ + Undecaprenylphosphate <=> Undecaprenyl phosphate alpha-L-Ara4FN + UDP  (cytosol)
   Genes: dbr:Deba_2097 or ddh:Desde_0223

20. CTP:N-acetylneuraminate cytidylyltransferase, EC 2.7.7.43
   5-acetamido-3,5-dideoxy-D-glycero-beta-D-galacto-non-2-ulopyranosonate + CTP => CMP-N-acetylneuraminate + PPi + H+  (cytosol)
   Genes: esl:O3K_09235

21. Ctp:N-Glycoloylneuraminate Cytidylyltransferase, EC 2.7.7.43
   NeuNGc + CTP => CMP-NeuNGc + PPi + H+  (cytosol)
   Genes: esl:O3K_09235

Subsystem: Amino sugar and nucleotide sugar metabolism